Gut microbiome atlas model msp_0072: Purine metabolism
Organism: Roseburia inulinivorans (metagenomic species pangenome msp_0072)
70 reactions.
The model file names no subsystems; reactions are grouped by the subsystem or pathway that their identifiers have in BiGG, VMH, KEGG or MetaCyc, so a group may be only a fragment of its pathway.

1. ATP phosphohydrolase (protein-secreting) (rxn00062), EC 3.6.1.3, 3.6.1.5, 3.6.1.8, 3.6.1.15, 3.6.3.1, 3.6.3.2, 3.6.3.3, 3.6.3.4, 3.6.3.5, 3.6.3.6, 3.6.3.7, 3.6.3.8, 3.6.3.9, 3.6.3.10, 3.6.3.11, 3.6.3.12, 3.6.3.14, 3.6.3.15, 3.6.3.16, 3.6.3.17, 3.6.3.18, 3.6.3.19, 3.6.3.20, 3.6.3.21, 3.6.3.22, 3.6.3.23, 3.6.3.24, 3.6.3.25, 3.6.3.26, 3.6.3.27, 3.6.3.28, 3.6.3.29, 3.6.3.30, 3.6.3.31, 3.6.3.32, 3.6.3.33, 3.6.3.34, 3.6.3.35, 3.6.3.36, 3.6.3.37, 3.6.3.38, 3.6.3.39, 3.6.3.40, 3.6.3.41, 3.6.3.42, 3.6.3.43, 3.6.3.44, 3.6.3.46, 3.6.3.47, 3.6.3.48, 3.6.3.49, 3.6.3.50, 3.6.3.51, 3.6.3.52, 3.6.3.53, 3.6.4.1, 3.6.4.2, 3.6.4.3, 3.6.4.4, 3.6.4.5, 3.6.4.6, 3.6.4.7, 3.6.4.8, 3.6.4.9, 3.6.4.10, 3.6.4.11, 3.6.1.-
   H2O + ATP => ADP + Phosphate + H+  (cytosol)

2. ATP pyrophosphate-lyase (cyclizing) (rxn00065), EC 4.6.1.1
   ATP => PPi + cAMP  (cytosol)

3. ATP:AMP phosphotransferase (rxn00097), EC 2.7.4.3
   ATP + AMP <=> 2 ADP  (cytosol)

4. ATP:carbamate phosphotransferase (rxn00114), EC 2.7.2.2
   ATP + CO2 + NH3 <=> ADP + H+ + Carbamoylphosphate  (cytosol)

5. AMP phosphoribohydrolase (rxn00131), EC 3.2.2.4
   H2O + AMP <=> ribose-5-phosphate + Adenine  (cytosol)

6. AMP:pyrophosphate phosphoribosyltransferase (rxn00139), EC 2.4.2.7, 2.4.2.8
   PRPP + Adenine => PPi + AMP  (cytosol)

7. Adenine aminohydrolase (rxn00926), EC 3.5.4.2
   H2O + H+ + Adenine => NH3 + HYXN  (cytosol)

8. IMP:pyrophosphate phosphoribosyltransferase (rxn00836), EC 2.4.2.8
   PRPP + HYXN => PPi + IMP  (cytosol)

9. Inosine 5'-monophosphate phosphohydrolase (rxn00831), EC 3.1.3.5, 3.1.3.5
   H2O + IMP => Phosphate + H+ + Inosine  (cytosol)

10. inosine:orthophosphate ribosyltransferase (rxn01358), EC 2.4.2.1, 2.4.2.15
   Phosphate + H+ + Inosine <=> HYXN + Ribose 1-phosphate  (cytosol)

11. Xanthine:NAD+ oxidoreductase (rxn01297), EC 1.17.1.4, 1.1.1.204
   H2O + NAD + HYXN <=> NADH + H+ + XAN  (cytosol)

12. xanthine:NAD+ oxidoreductase (rxn01522), EC 1.17.1.4, 1.1.1.204
   H2O + NAD + XAN => NADH + H+ + Urate  (cytosol)

13. XMP:pyrophosphate phosphoribosyltransferase (rxn01544), EC 2.4.2.22, 2.4.2.8
   PRPP + XAN => PPi + XMP  (cytosol)

14. IMP:NAD+ oxidoreductase (rxn00834), EC 1.1.1.205
   H2O + NAD + IMP <=> NADH + H+ + XMP  (cytosol)

15. Xanthosine-5'-phosphate:ammonia ligase (AMP-forming) (rxn00916), EC 6.3.4.1, 6.3.5.2
   ATP + NH3 + XMP <=> PPi + AMP + H+ + GMP  (cytosol)

16. ATP:(d)GMP phosphotransferase (rxn00239), EC 2.7.4.8
   ATP + GMP <=> ADP + GDP  (cytosol)

17. Guanosine 5'-monophosphate phosphohydrolase (rxn00913), EC 3.1.3.5, 3.1.3.5
   H2O + GMP => Phosphate + H+ + Guanosine  (cytosol)

18. guanosine:orthophosphate ribosyltransferase (rxn01548), EC 2.4.2.1, 2.4.2.15
   Phosphate + H+ + Guanosine <=> Guanine + Ribose 1-phosphate  (cytosol)

19. GMP:pyrophosphate phosphoribosyltransferase (rxn00915), EC 2.4.2.7, 2.4.2.8, 2.4.2.22
   PRPP + Guanine => PPi + GMP  (cytosol)

20. Deoxyguanosine:orthophosphate ribosyltransferase (rxn01446), EC 2.4.2.1, 2.4.2.4
   Phosphate + H+ + Deoxyguanosine <=> Guanine + deoxyribose-1-phosphate  (cytosol)

21. Deoxyadenosine:orthophosphate ribosyltransferase (rxn01859), EC 2.4.2.1, 2.4.2.4
   Phosphate + H+ + Deoxyadenosine <=> Adenine + deoxyribose-1-phosphate  (cytosol)

22. Adenosine:orthophosphate ribosyltransferase (rxn01138), EC 2.4.2.1
   Phosphate + H+ + Adenosine <=> Adenine + Ribose 1-phosphate  (cytosol)

23. Xanthosine:orthophosphate ribosyltransferase (rxn01649), EC 2.4.2.1
   Phosphate + H+ + Xanthosine <=> XAN + Ribose 1-phosphate  (cytosol)

24. Deoxyinosine:orthophosphate ribosyltransferase (rxn01985), EC 2.4.2.1, 2.4.2.4
   Phosphate + H+ + Deoxyinosine <=> HYXN + deoxyribose-1-phosphate  (cytosol)

25. Xanthosine-5'-phosphate:L-glutamine amido-ligase (AMP-forming) (rxn00917), EC 6.3.5.2
   H2O + ATP + L-Glutamine + XMP => PPi + AMP + L-Glutamate + H+ + GMP  (cytosol)

26. Xanthosine 5'-phosphate phosphohydrolase (rxn01961), EC 3.1.3.5, 3.1.3.5
   H2O + XMP => Phosphate + H+ + Xanthosine  (cytosol)

27. IMP 1,2-hydrolase (decyclizing) (rxn00832), EC 3.5.4.10
   H2O + IMP <=> FAICAR  (cytosol)

28. IMP:L-aspartate ligase (GDP-forming) (rxn00838), EC 6.3.4.4
   GTP + L-Aspartate + IMP <=> Phosphate + GDP + 2 H+ + Adenylosuccinate  (cytosol)

29. N6-(1,2-Dicarboxyethyl)AMP AMP-lyase (rxn00800), EC 4.3.2.2
   Adenylosuccinate <=> AMP + Fumarate  (cytosol)

30. 1-(5'-Phosphoribosyl)-5-amino-4-(N-succinocarboxamide)-imidazole (rxn03136), EC 4.3.2.2
   SAICAR <=> Fumarate + AICAR  (cytosol)

31. 10-Formyltetrahydrofolate:5'-phosphoribosyl-5-amino-4- (rxn03137), EC 2.1.2.3
   10-Formyltetrahydrofolate + AICAR => Tetrahydrofolate + FAICAR  (cytosol)

32. Adenosine 5'-monophosphate phosphohydrolase (rxn00132), EC 3.1.3.5, 3.1.3.5
   H2O + AMP => Phosphate + H+ + Adenosine  (cytosol)

33. Adenosine aminohydrolase (rxn01137), EC 3.5.4.4
   H2O + H+ + Adenosine => NH3 + Inosine  (cytosol)

34. P1,P4-Bis(5'-adenosyl) tetraphosphate nucleotidohydrolase (rxn00133), EC 3.6.1.17
   H2O + AppppA => ATP + AMP  (cytosol)

35. ATP:nucleoside-diphosphate phosphatransferase (rxn00237), EC 2.7.4.6
   ATP + GDP <=> ADP + GTP  (cytosol)

36. ATP:nucleoside-diphosphate phosphatransferase (rxn00238), EC 2.7.4.6
   ATP + NDP <=> ADP + NTP  (cytosol)

37. Guanosine 5'-triphosphate pyrophosphohydrolase (rxn00301), EC 3.6.1.8, 3.6.1.19
   H2O + GTP => PPi + GMP  (cytosol)

38. ATP:GTP 3'-pyrophosphotransferase (rxn00303), EC 2.7.6.5
   ATP + GTP => AMP + Guanosine 5'-triphosphate,3'-diphosphate  (cytosol)

39. Guanosine 3'-diphosphate 5'-triphosphate 5'-phosphohydrolase (rxn02449), EC 3.6.1.11, 3.6.1.40
   H2O + Guanosine 5'-triphosphate,3'-diphosphate => Phosphate + H+ + Guanosine 3',5'-bis(diphosphate)  (cytosol)

40. GTP:pyruvate O2-phosphotransferase (rxn00304), EC 2.7.1.40
   GDP + Phosphoenolpyruvate => Pyruvate + GTP  (cytosol)

41. GTP pyrophosphate-lyase (cyclizing) (rxn00307), EC 4.6.1.1, 4.6.1.2
   GTP => PPi + cGMP  (cytosol)

42. ATP:nucleoside-diphosphate phosphatransferase (rxn00515), EC 2.7.4.6
   ATP + IDP <=> ADP + ITP  (cytosol)

43. Inosine 5'-triphosphate pyrophosphohydrolase (rxn00514), EC 3.6.1.8, 3.6.1.19
   H2O + ITP => PPi + IMP  (cytosol)

44. ADPribose ribophosphohydrolase (rxn00775), EC 3.6.1.13
   H2O + ADPribose => AMP + ribose-5-phosphate  (cytosol)

45. 5-Phosphoribosylamine:pyrophosphate phosphoribosyltransferase (rxn00790), EC 2.4.2.14
   H2O + L-Glutamine + PRPP => PPi + L-Glutamate + 5-Phosphoribosylamine  (cytosol)

46. 5-Phospho-D-ribosylamine:glycine ligase (ADP-forming) (rxn02895), EC 6.3.4.13
   ATP + Glycine + 5-Phosphoribosylamine => ADP + Phosphate + H+ + GAR  (cytosol)

47. 10-Formyltetrahydrofolate:5'-phosphoribosylglycinamide (rxn03004), EC 2.1.2.2
   10-Formyltetrahydrofolate + GAR => H+ + Tetrahydrofolate + N-Formyl-GAR  (cytosol)

48. 5'-Phosphoribosylformylglycinamide:L-glutamine amido-ligase (rxn03084), EC 6.3.5.3
   H2O + ATP + L-Glutamine + N-Formyl-GAR => ADP + Phosphate + L-Glutamate + H+ + 5'-Phosphoribosylformylglycinamidine  (cytosol)

49. 2-(Formamido)-N1-(5-phosphoribosyl)acetamidine cyclo-ligase (rxn02937), EC 6.3.3.1
   ATP + 5'-Phosphoribosylformylglycinamidine <=> ADP + Phosphate + H+ + AIR  (cytosol)

50. P1,P4-Bis(5'-nucleosyl)-tetraphosphate nucleotidohydrolase (rxn00918), EC 3.6.1.17
   H2O + GppppG => GTP + GMP  (cytosol)

51. allantoate amidinohydrolase (decarboxylating) (rxn01747), EC 3.5.3.9
   H2O + 2 H+ + Allantoate => CO2 + NH3 + Ureidoglycine  (cytosol)

52. Deoxyadenosine aminohydrolase (rxn01858), EC 3.5.4.4
   H2O + H+ + Deoxyadenosine => NH3 + Deoxyinosine  (cytosol)

53. P1,P4-Bis(5'-nucleosyl)-tetraphosphate nucleotidohydrolase (rxn02020), EC 3.6.1.17
   H2O + XppppX => XMP + XTP  (cytosol)

54. XTP pyrophosphohydrolase (rxn01962), EC 3.6.1.19
   H2O + XTP => PPi + XMP  (cytosol)

55. ATP:nucleoside-diphosphate phosphatransferase (rxn02517), EC 2.7.4.6
   ATP + dIDP <=> ADP + dITP  (cytosol)

56. 2'-Deoxyinosine-5'-triphosphate pyrophosphohydrolase (rxn02518), EC 3.6.1.19
   H2O + dITP => PPi + dIMP  (cytosol)

57. 2',3'-Cyclic AMP 3'-nucleotidohydrolase (rxn02521), EC 3.1.4.16
   H2O + 2',3'-Cyclic AMP => 3'-AMP  (cytosol)

58. 3'-Adenosine monophosphate phosphohydrolase (rxn01139), EC 3.1.3.6
   H2O + 3'-AMP => Phosphate + H+ + Adenosine  (cytosol)

59. 1-(5'-Phosphoribosyl)-5-amino-4-imidazolecarboxamide:pyrophosphate (rxn03039), EC 2.4.2.7
   PRPP + 5-Amino-4-imidazolecarboxyamide => PPi + AICAR  (cytosol)

60. 1-(5-Phosphoribosyl)-5-amino-4-carboxyimidazole:L-aspartate ligase (rxn03147), EC 6.3.2.6
   ATP + L-Aspartate + 5'-Phosphoribosyl-4-carboxy-5-aminoimidazole => ADP + Phosphate + 2 H+ + SAICAR  (cytosol)

61. 2',3'-Cyclic GMP 3'-nucleotidohydrolase (rxn03483), EC 3.1.4.16
   H2O + 2',3'-Cyclic GMP => Gp  (cytosol)

62. Guanosine 3'-phosphate phosphohydrolase (rxn01549), EC 3.1.3.6
   H2O + Gp => Phosphate + H+ + Guanosine  (cytosol)

63. 5-carboxyamino-1-(5-phospho-D-ribosyl)imidazole carboxymutase (rxn05115), EC 5.4.99.18
   5'-Phosphoribosyl-4-carboxy-5-aminoimidazole => H+ + 5-phosphoribosyl-5-carboxyaminoimidazole  (cytosol)

64. Ribonucleotide reductase: GTP (rxn05234), EC 1.17.4.2
   GTP + trdrd => H2O + dGTP + trdox  (cytosol)

65. 2'-Deoxyguanosine 5'-triphosphate pyrophosphohydrolase (rxn01351), EC 3.6.1.19
   H2O + dGTP => PPi + dGMP  (cytosol)

66. 2'-Deoxyguanosine 5'-monophosphate phosphohydrolase (rxn01445), EC 3.1.3.5, 3.1.3.5
   H2O + dGMP => Phosphate + H+ + Deoxyguanosine  (cytosol)

67. dGTP triphosphohydrolase (rxn01352), EC 3.1.5.1
   H+ + Deoxyguanosine + Triphosphate => H2O + dGTP  (cytosol)

68. ATP:nucleoside-diphosphate phosphatransferase (rxn01353), EC 2.7.4.6
   ATP + dGDP <=> ADP + dGTP  (cytosol)

69. ATP:(d)GMP phosphotransferase (rxn01509), EC 2.7.4.12, 2.7.4.8
   ATP + dGMP <=> ADP + dGDP  (cytosol)

70. dATP:pyruvate O2-phosphotransferase (rxn01354), EC 2.7.1.40
   Phosphoenolpyruvate + dGDP => Pyruvate + dGTP  (cytosol)